Lysine degradation - Thermosynechococcus sp. TA-1
KEGG pathway they00310
Organism: Thermosynechococcus sp. TA-1 (Prokaryotes > Bacteria > Cyanobacteriota > Thermosynechococcus)
Derived from the reference map by orthology, which does not show that the pathway is active here.
Only part of this genome's gene assignments is listed here.
Class: Metabolism > Amino acid metabolism

## Reactions
- 5-Oxopentanoate <=> Glutarate. 5-Oxopentanoate + NAD+ + H2O <=> Glutarate + NADH + H+ (R02401, EC 1.2.1.20). Catalysed by succinate-semialdehyde dehydrogenase / glutarate-semialdehyde dehydrogenase: JW907_03270.
- Enzyme N6-(dihydrolipoyl)lysine => Enzyme N6-(lipoyl)lysine. Enzyme N6-(dihydrolipoyl)lysine + NAD+ <=> Enzyme N6-(lipoyl)lysine + NADH + H+ (R07618, EC 1.8.1.4). Catalysed by dihydrolipoyl dehydrogenase: lpdA (JW907_05645).
